A KEGG organism pathway
Organism: Pantoea anthophila (Prokaryotes > Bacteria > Enterobacteria > Pantoea)
Derived from the reference map by orthology, which does not show that the pathway is active here.
Only part of this genome's gene assignments is listed here. (part 1 of 3)

## Reaction sequence 1
Step 1: L-Glutamate <=> L-Glutamyl-tRNA(Glu). tRNA(Glu) + L-Glutamate + ATP <=> L-Glutamyl-tRNA(Glu) + Diphosphate + AMP (R05578, EC 6.1.1.17). Catalysed by glutamyl-tRNA synthetase: gltX (OJ965_07810).
Step 2: L-Glutamyl-tRNA(Glu) <=> (S)-4-Amino-5-oxopentanoate. L-Glutamyl-tRNA(Glu) + NADPH + H+ <=> (S)-4-Amino-5-oxopentanoate + tRNA(Glu) + NADP+ (R04109, EC 1.2.1.70). Catalysed by glutamyl-tRNA reductase: hemA (OJ965_13090).
Step 3: (S)-4-Amino-5-oxopentanoate <=> 5-Aminolevulinate. 5-Aminolevulinate <=> (S)-4-Amino-5-oxopentanoate (R02272, EC 5.4.3.8). Catalysed by glutamate-1-semialdehyde 2,1-aminomutase: hemL (OJ965_17385).
Step 4: 5-Aminolevulinate <=> Porphobilinogen. 2 5-Aminolevulinate <=> Porphobilinogen + 2 H2O (R00036, EC 4.2.1.24). Catalysed by porphobilinogen synthase: hemB (OJ965_03945).
Step 5: Porphobilinogen <=> Hydroxymethylbilane. 4 Porphobilinogen + H2O <=> Hydroxymethylbilane + 4 Ammonia (R00084, EC 2.5.1.61). Catalysed by hydroxymethylbilane synthase: hemC (OJ965_20105).
Step 6: Hydroxymethylbilane <=> Uroporphyrinogen III. Hydroxymethylbilane <=> Uroporphyrinogen III + H2O (R03165, EC 4.2.1.75). Catalysed by uroporphyrinogen-III synthase: hemD (OJ965_20110).
Step 7: Uroporphyrinogen III <=> Coproporphyrinogen III. Uroporphyrinogen III <=> Coproporphyrinogen III + 4 CO2 (R03197, EC 4.1.1.37). Catalysed by uroporphyrinogen decarboxylase: hemE (OJ965_19745).
Step 8: Coproporphyrinogen III <=> Protoporphyrinogen IX. Coproporphyrinogen III + Oxygen <=> Protoporphyrinogen IX + 2 CO2 + 2 H2O (R03220, EC 1.3.3.3). Catalysed by coproporphyrinogen III oxidase: hemF (OJ965_07665). Alternatively: Coproporphyrinogen III + 2 S-Adenosyl-L-methionine <=> Protoporphyrinogen IX + 2 CO2 + 2 L-Methionine + 2 5'-Deoxyadenosine (R06895, EC 1.3.98.3). Catalysed by oxygen-independent coproporphyrinogen III oxidase: hemN (OJ965_02970).
Step 9: Protoporphyrinogen IX <=> Protoporphyrin. Protoporphyrinogen IX + 3 Quinone <=> Protoporphyrin + 3 Hydroquinone (R09489, EC 1.3.5.3). Catalysed by menaquinone-dependent protoporphyrinogen oxidase: hemG (OJ965_19885).
Step 10: Protoporphyrin <=> Heme. Protoporphyrin + Fe2+ <=> Heme + 2 H+ (R00310, EC 4.98.1.1). Catalysed by protoporphyrin/coproporphyrin ferrochelatase: hemH (OJ965_16225).

## Reaction sequence 2
Step 1: Pyruvate <=> (S)-2-Acetolactate. (S)-2-Acetolactate + CO2 <=> 2 Pyruvate (R00226, EC 2.2.1.6). Catalysed by acetolactate synthase I/II/III large subunit: ilvG (OJ965_03550), ilvI (OJ965_17780), alsS (OJ965_20930); acetolactate synthase I/III small subunit: ilvN (OJ965_17775); acetolactate synthase II small subunit: ilvM (OJ965_03555).
Step 2: (S)-2-Acetolactate <=> 3-Hydroxy-3-methyl-2-oxobutanoic acid (R05071, EC 1.1.1.86). Catalysed by ketol-acid reductoisomerase: ilvC (OJ965_03580).
Step 3: 3-Hydroxy-3-methyl-2-oxobutanoic acid <=> (R)-2,3-Dihydroxy-3-methylbutanoate. (R)-2,3-Dihydroxy-3-methylbutanoate + NADP+ <=> 3-Hydroxy-3-methyl-2-oxobutanoic acid + NADPH + H+ (R04440, EC 1.1.1.86). Catalysed by ketol-acid reductoisomerase: ilvC.
Alternative to steps 2-3: (S)-2-Acetolactate => (R)-2,3-Dihydroxy-3-methylbutanoate. (R)-2,3-Dihydroxy-3-methylbutanoate + NADP+ <=> (S)-2-Acetolactate + NADPH + H+ (R04439, EC 1.1.1.86). Catalysed by ketol-acid reductoisomerase: ilvC.
Step 4: (R)-2,3-Dihydroxy-3-methylbutanoate <=> 3-Methyl-2-oxobutanoic acid. (R)-2,3-Dihydroxy-3-methylbutanoate <=> 3-Methyl-2-oxobutanoic acid + H2O (R04441, EC 4.2.1.9). Catalysed by dihydroxy-acid dehydratase: ilvD (OJ965_03565).
Step 5: 3-Methyl-2-oxobutanoic acid <=> L-Valine. L-Valine + 2-Oxoglutarate <=> 3-Methyl-2-oxobutanoic acid + L-Glutamate (R01214, EC 2.6.1.42). Catalysed by branched-chain amino acid aminotransferase: OJ965_03560.
Step 6: New starting compound: 2-Oxobutanoate <=> (S)-2-Aceto-2-hydroxybutanoate. Pyruvate + 2-Oxobutanoate <=> (S)-2-Aceto-2-hydroxybutanoate + CO2 (R08648, EC 2.2.1.6). Catalysed by acetolactate synthase I/II/III large subunit: ilvG, ilvI, alsS; acetolactate synthase I/III small subunit: ilvN; acetolactate synthase II small subunit: ilvM.
Step 7: (S)-2-Aceto-2-hydroxybutanoate <=> (R)-3-Hydroxy-3-methyl-2-oxopentanoate (R05069, EC 1.1.1.86). Catalysed by ketol-acid reductoisomerase: ilvC.
Step 8: (R)-3-Hydroxy-3-methyl-2-oxopentanoate <=> (R)-2,3-Dihydroxy-3-methylpentanoate. (R)-2,3-Dihydroxy-3-methylpentanoate + NADP+ <=> (R)-3-Hydroxy-3-methyl-2-oxopentanoate + NADPH + H+ (R05068, EC 1.1.1.86). Catalysed by ketol-acid reductoisomerase: ilvC.
Step 9: (R)-2,3-Dihydroxy-3-methylpentanoate <=> (S)-3-Methyl-2-oxopentanoic acid. (R)-2,3-Dihydroxy-3-methylpentanoate <=> (S)-3-Methyl-2-oxopentanoic acid + H2O (R05070, EC 4.2.1.9). Catalysed by dihydroxy-acid dehydratase: ilvD.
Step 10: (S)-3-Methyl-2-oxopentanoic acid <=> L-Isoleucine. L-Isoleucine + 2-Oxoglutarate <=> (S)-3-Methyl-2-oxopentanoic acid + L-Glutamate (R02199, EC 2.6.1.42). Catalysed by branched-chain amino acid aminotransferase: OJ965_03560.

## Reaction sequence 3
Step 1: 5-Phospho-alpha-D-ribose 1-diphosphate <=> 1-(5-Phospho-D-ribosyl)-ATP. 1-(5-Phospho-D-ribosyl)-ATP + Diphosphate <=> ATP + 5-Phospho-alpha-D-ribose 1-diphosphate (R01071, EC 2.4.2.17). Catalysed by ATP phosphoribosyltransferase: hisG (OJ965_09180).
Step 2: 1-(5-Phospho-D-ribosyl)-ATP <=> Phosphoribosyl-AMP. 1-(5-Phospho-D-ribosyl)-ATP + H2O <=> Phosphoribosyl-AMP + Diphosphate (R04035, EC 3.6.1.31). Catalysed by phosphoribosyl-AMP cyclohydrolase / phosphoribosyl-ATP pyrophosphohydrolase: hisIE (OJ965_09145).
Step 3: Phosphoribosyl-AMP <=> 5-(5-Phospho-D-ribosylaminoformimino)-1-(5-phosphoribosyl)-imidazole-4-carboxamide. Phosphoribosyl-AMP + H2O <=> 5-(5-Phospho-D-ribosylaminoformimino)-1-(5-phosphoribosyl)-imidazole-4-carboxamide (R04037, EC 3.5.4.19). Catalysed by phosphoribosyl-AMP cyclohydrolase / phosphoribosyl-ATP pyrophosphohydrolase: hisIE.
Step 4: 5-(5-Phospho-D-ribosylaminoformimino)-1-(5-phosphoribosyl)-imidazole-4-carboxamide <=> N-(5'-Phospho-D-1'-ribulosylformimino)-5-amino-1-(5''-phospho-D-ribosyl)-4-imidazolecarboxamide (R04640, EC 5.3.1.16). Catalysed by phosphoribosylformimino-5-aminoimidazole carboxamide ribotide isomerase: hisA (OJ965_09155).
Step 5: N-(5'-Phospho-D-1'-ribulosylformimino)-5-amino-1-(5''-phospho-D-ribosyl)-4-imidazolecarboxamide <=> D-erythro-1-(Imidazol-4-yl)glycerol 3-phosphate. N-(5'-Phospho-D-1'-ribulosylformimino)-5-amino-1-(5''-phospho-D-ribosyl)-4-imidazolecarboxamide + L-Glutamine <=> D-erythro-1-(Imidazol-4-yl)glycerol 3-phosphate + 1-(5'-Phosphoribosyl)-5-amino-4-imidazolecarboxamide + L-Glutamate (R04558, EC 4.3.2.10). Catalysed by imidazole glycerol-phosphate synthase subunit HisF: hisF (OJ965_09150); imidazole glycerol-phosphate synthase subunit HisH: hisH (OJ965_09160).
Step 6: D-erythro-1-(Imidazol-4-yl)glycerol 3-phosphate <=> 3-(Imidazol-4-yl)-2-oxopropyl phosphate. D-erythro-1-(Imidazol-4-yl)glycerol 3-phosphate <=> 3-(Imidazol-4-yl)-2-oxopropyl phosphate + H2O (R03457, EC 4.2.1.19). Catalysed by imidazoleglycerol-phosphate dehydratase / histidinol-phosphatase: hisB (OJ965_09165).
Step 7: 3-(Imidazol-4-yl)-2-oxopropyl phosphate <=> L-Histidinol phosphate. L-Histidinol phosphate + 2-Oxoglutarate <=> 3-(Imidazol-4-yl)-2-oxopropyl phosphate + L-Glutamate (R03243, EC 2.6.1.9). Catalysed by histidinol-phosphate aminotransferase: hisC (OJ965_09170).
Step 8: L-Histidinol phosphate <=> L-Histidinol. L-Histidinol phosphate + H2O <=> L-Histidinol + Orthophosphate (R03013, EC 3.1.3.15). Catalysed by imidazoleglycerol-phosphate dehydratase / histidinol-phosphatase: hisB.
Step 9: L-Histidinol <=> L-Histidinal. L-Histidinol + NAD+ <=> L-Histidinal + NADH + H+ (R03012, EC 1.1.1.23). Catalysed by histidinol dehydrogenase: hisD (OJ965_09175).
Step 10: L-Histidinal <=> L-Histidine. L-Histidinal + H2O + NAD+ <=> L-Histidine + NADH + H+ (R01163, EC 1.1.1.23). Catalysed by histidinol dehydrogenase: hisD.

## Reaction sequence 4
Step 1: GTP <=> 2,5-Diamino-6-(5-phospho-D-ribosylamino)pyrimidin-4(3H)-one. GTP + 4 H2O <=> Formate + 2,5-Diamino-6-(5-phospho-D-ribosylamino)pyrimidin-4(3H)-one + 2 Orthophosphate (R00425, EC 3.5.4.25). Catalysed by GTP cyclohydrolase II: ribA (OJ965_11125).
Step 2: 2,5-Diamino-6-(5-phospho-D-ribosylamino)pyrimidin-4(3H)-one <=> 5-Amino-6-(5'-phosphoribosylamino)uracil. 2,5-Diamino-6-(5-phospho-D-ribosylamino)pyrimidin-4(3H)-one + H2O <=> 5-Amino-6-(5'-phosphoribosylamino)uracil + Ammonia (R03459, EC 3.5.4.26). Catalysed by diaminohydroxyphosphoribosylaminopyrimidine deaminase / 5-amino-6-(5-phosphoribosylamino)uracil reductase: ribD (OJ965_16555).
Step 3: 5-Amino-6-(5'-phosphoribosylamino)uracil <=> 5-Amino-6-(5'-phospho-D-ribitylamino)uracil. 5-Amino-6-(5'-phospho-D-ribitylamino)uracil + NADP+ <=> 5-Amino-6-(5'-phosphoribosylamino)uracil + NADPH + H+ (R03458, EC 1.1.1.193). Catalysed by diaminohydroxyphosphoribosylaminopyrimidine deaminase / 5-amino-6-(5-phosphoribosylamino)uracil reductase: ribD.
Step 4: 5-Amino-6-(5'-phospho-D-ribitylamino)uracil <=> 5-Amino-6-(1-D-ribitylamino)uracil. 5-Amino-6-(5'-phospho-D-ribitylamino)uracil + H2O <=> 5-Amino-6-(1-D-ribitylamino)uracil + Orthophosphate (R07280, EC 3.1.3.104). Catalysed by FMN hydrolase / 5-amino-6-(5-phospho-D-ribitylamino)uracil phosphatase: OJ965_15960; FMN hydrolase / 5-amino-6-(5-phospho-D-ribitylamino)uracil phosphatase: yigB (OJ965_20075).
Step 5: New starting compound: D-Ribulose 5-phosphate <=> L-3,4-Dihydroxybutan-2-one 4-phosphate. D-Ribulose 5-phosphate <=> L-3,4-Dihydroxybutan-2-one 4-phosphate + Formate (R07281, EC 4.1.99.12). Catalysed by 3,4-dihydroxy 2-butanone 4-phosphate synthase: ribB (OJ965_05650).
Step 6: 5-Amino-6-(1-D-ribitylamino)uracil + L-3,4-Dihydroxybutan-2-one 4-phosphate <=> 6,7-Dimethyl-8-(D-ribityl)lumazine. 5-Amino-6-(1-D-ribitylamino)uracil + L-3,4-Dihydroxybutan-2-one 4-phosphate <=> 6,7-Dimethyl-8-(D-ribityl)lumazine + 2 H2O + Orthophosphate (R04457, EC 2.5.1.78). Catalysed by 6,7-dimethyl-8-ribityllumazine synthase: OJ965_01340, ribE (OJ965_16550).
Step 7: 6,7-Dimethyl-8-(D-ribityl)lumazine <=> Riboflavin. 2 6,7-Dimethyl-8-(D-ribityl)lumazine <=> Riboflavin + 5-Amino-6-(1-D-ribitylamino)uracil (R00066, EC 2.5.1.9). Catalysed by riboflavin synthase: OJ965_12625.
Step 8: Riboflavin <=> FMN. ATP + Riboflavin <=> ADP + FMN (R00549, EC 2.7.1.26). Catalysed by riboflavin kinase / FMN adenylyltransferase: ribF (OJ965_17935).
Step 9: FMN <=> FAD. ATP + FMN <=> Diphosphate + FAD (R00161, EC 2.7.7.2). Catalysed by riboflavin kinase / FMN adenylyltransferase: ribF.

## Reaction sequence 5
Step 1: Chorismate <=> 4-Hydroxybenzoate. 4-Hydroxybenzoate + Pyruvate <=> Chorismate (R01302, EC 4.1.3.40). Catalysed by chorismate lyase: ubiC (OJ965_19580).
Step 2: 4-Hydroxybenzoate + all-trans-Polyprenyl diphosphate <=> 4-Hydroxy-3-polyprenylbenzoate. all-trans-Polyprenyl diphosphate + 4-Hydroxybenzoate <=> 4-Hydroxy-3-polyprenylbenzoate + Diphosphate (R05000, EC 2.5.1.39). Catalysed by 4-hydroxybenzoate polyprenyltransferase: ubiA (OJ965_19575).
Step 3: 4-Hydroxy-3-polyprenylbenzoate <=> 2-Polyprenylphenol. 2-Polyprenylphenol + CO2 <=> 4-Hydroxy-3-polyprenylbenzoate (R04985, EC 4.1.1.98). Catalysed by 4-hydroxy-3-polyprenylbenzoate decarboxylase: ubiD (OJ965_19920); flavin prenyltransferase: OJ965_08305.
Step 4: 2-Polyprenylphenol <=> 2-Polyprenyl-6-hydroxyphenol. 2-Polyprenylphenol + NADPH + H+ + Oxygen <=> 2-Polyprenyl-6-hydroxyphenol + NADP+ + H2O (R08768, EC 1.14.13.240). Catalysed by 2-polyprenylphenol 6-hydroxylase: ubiI (OJ965_06215).
Step 5: 2-Polyprenyl-6-hydroxyphenol <=> 2-Polyprenyl-6-methoxyphenol. 2-Polyprenyl-6-hydroxyphenol + S-Adenosyl-L-methionine <=> 2-Polyprenyl-6-methoxyphenol + S-Adenosyl-L-homocysteine (R08769, EC 2.1.1.222). Catalysed by 2-polyprenyl-6-hydroxyphenyl methylase / 3-demethylubiquinone-9 3-methyltransferase: ubiG (OJ965_08505).
Step 6: 2-Polyprenyl-6-methoxyphenol <=> 2-Methoxy-6-all-trans-polyprenyl-1,4-benzoquinol. 2-Polyprenyl-6-methoxyphenol + Oxygen <=> 2-Methoxy-6-all-trans-polyprenyl-1,4-benzoquinol + H2O (R12658, EC 1.14.13.-). Catalysed by 2-octaprenyl-6-methoxyphenol hydroxylase: ubiH (OJ965_06210).
Step 7: 2-Methoxy-6-all-trans-polyprenyl-1,4-benzoquinol <=> 5-Methoxy-2-methyl-3-(all-trans-polyprenyl)benzene-1,4-diol. S-Adenosyl-L-methionine + 2-Methoxy-6-all-trans-polyprenyl-1,4-benzoquinol <=> S-Adenosyl-L-homocysteine + 5-Methoxy-2-methyl-3-(all-trans-polyprenyl)benzene-1,4-diol (R09737, EC 2.1.1.201). Catalysed by demethylmenaquinone methyltransferase / 2-methoxy-6-polyprenyl-1,4-benzoquinol methylase: ubiE (OJ965_19965).
Step 8: 5-Methoxy-2-methyl-3-(all-trans-polyprenyl)benzene-1,4-diol <=> 3-Demethylubiquinol. 5-Methoxy-2-methyl-3-(all-trans-polyprenyl)benzene-1,4-diol + Reduced acceptor + Oxygen <=> 3-Demethylubiquinol + Acceptor + H2O (R12067, EC 1.14.99.60). Catalysed by 3-demethoxyubiquinol 3-hydroxylase: ubiF (OJ965_15805).
Step 9: 3-Demethylubiquinol <=> Ubiquinol. S-Adenosyl-L-methionine + 3-Demethylubiquinol <=> S-Adenosyl-L-homocysteine + Ubiquinol (R12657, EC 2.1.1.64). Catalysed by 2-polyprenyl-6-hydroxyphenyl methylase / 3-demethylubiquinone-9 3-methyltransferase: ubiG.

## Reaction sequence 6
Step 1: D-Glyceraldehyde 3-phosphate + Pyruvate <=> 1-Deoxy-D-xylulose 5-phosphate. Pyruvate + D-Glyceraldehyde 3-phosphate <=> 1-Deoxy-D-xylulose 5-phosphate + CO2 (R05636, EC 2.2.1.7). Catalysed by 1-deoxy-D-xylulose-5-phosphate synthase: dxs (OJ965_16525).
Step 2: 1-Deoxy-D-xylulose 5-phosphate <=> 2-C-Methyl-D-erythritol 4-phosphate. 2-C-Methyl-D-erythritol 4-phosphate + NADP+ <=> 1-Deoxy-D-xylulose 5-phosphate + NADPH + H+ (R05688, EC 1.1.1.267). Catalysed by 1-deoxy-D-xylulose-5-phosphate reductoisomerase: ispC (OJ965_17305).
Step 3: 2-C-Methyl-D-erythritol 4-phosphate <=> 4-(Cytidine 5'-diphospho)-2-C-methyl-D-erythritol. 2-C-Methyl-D-erythritol 4-phosphate + CTP <=> 4-(Cytidine 5'-diphospho)-2-C-methyl-D-erythritol + Diphosphate (R05633, EC 2.7.7.60). Catalysed by 2-C-methyl-D-erythritol 4-phosphate cytidylyltransferase: ispD (OJ965_06635).
Step 4: 4-(Cytidine 5'-diphospho)-2-C-methyl-D-erythritol <=> 2-Phospho-4-(cytidine 5'-diphospho)-2-C-methyl-D-erythritol. 4-(Cytidine 5'-diphospho)-2-C-methyl-D-erythritol + ATP <=> 2-Phospho-4-(cytidine 5'-diphospho)-2-C-methyl-D-erythritol + ADP (R05634, EC 2.7.1.148). Catalysed by 4-diphosphocytidyl-2-C-methyl-D-erythritol kinase: ispE (OJ965_13100).
Step 5: 2-Phospho-4-(cytidine 5'-diphospho)-2-C-methyl-D-erythritol <=> 2-C-Methyl-D-erythritol 2,4-cyclodiphosphate. 2-Phospho-4-(cytidine 5'-diphospho)-2-C-methyl-D-erythritol <=> 2-C-Methyl-D-erythritol 2,4-cyclodiphosphate + CMP (R05637, EC 4.6.1.12). Catalysed by 2-C-methyl-D-erythritol 2,4-cyclodiphosphate synthase: ispF (OJ965_06640).
Step 6: 2-C-Methyl-D-erythritol 2,4-cyclodiphosphate <=> 1-Hydroxy-2-methyl-2-butenyl 4-diphosphate. 2-C-Methyl-D-erythritol 2,4-cyclodiphosphate + 2 Reduced ferredoxin <=> 1-Hydroxy-2-methyl-2-butenyl 4-diphosphate + H2O + 2 Oxidized ferredoxin (R08689, EC 1.17.7.1). Catalysed by (E)-4-hydroxy-3-methylbut-2-enyl-diphosphate synthase: ispG (OJ965_07385). Alternatively: 1-Hydroxy-2-methyl-2-butenyl 4-diphosphate + H2O + Oxidized flavodoxin <=> 2-C-Methyl-D-erythritol 2,4-cyclodiphosphate + Reduced flavodoxin (R10859, EC 1.17.7.3). Catalysed by (E)-4-hydroxy-3-methylbut-2-enyl-diphosphate synthase: ispG.
Step 7: 1-Hydroxy-2-methyl-2-butenyl 4-diphosphate <=> Isopentenyl diphosphate. 1-Hydroxy-2-methyl-2-butenyl 4-diphosphate + 2 Reduced ferredoxin + 2 H+ <=> Isopentenyl diphosphate + 2 Oxidized ferredoxin + H2O (R05884, EC 1.17.7.4). Catalysed by 4-hydroxy-3-methylbut-2-en-1-yl diphosphate reductase: ispH (OJ965_17915).
Step 8: Isopentenyl diphosphate <=> Dimethylallyl diphosphate (R01123, EC 5.3.3.2). Catalysed by isopentenyl-diphosphate Delta-isomerase: idi (OJ965_15190).

## Reaction sequence 7
Step 1: L-Glutamyl-tRNA(Glu) <=> (S)-4-Amino-5-oxopentanoate. Reaction R04109 (hemA), as in step 2 of reaction sequence 1.
Step 2: (S)-4-Amino-5-oxopentanoate <=> 5-Aminolevulinate. Reaction R02272 (hemL), as in step 3 of reaction sequence 1.
Step 3: 5-Aminolevulinate <=> Porphobilinogen. Reaction R00036 (hemB), as in step 4 of reaction sequence 1.
Step 4: Porphobilinogen <=> Hydroxymethylbilane. Reaction R00084 (hemC), as in step 5 of reaction sequence 1.
Step 5: Hydroxymethylbilane <=> Uroporphyrinogen III. Reaction R03165 (hemD), as in step 6 of reaction sequence 1.
Step 6: Uroporphyrinogen III <=> Precorrin 2. 2 S-Adenosyl-L-methionine + Uroporphyrinogen III <=> 2 S-Adenosyl-L-homocysteine + Precorrin 2 (R03194, EC 2.1.1.107). Catalysed by uroporphyrin-III C-methyltransferase / precorrin-2 dehydrogenase / sirohydrochlorin ferrochelatase: cysG (OJ965_04455), cysG (OJ965_06605); uroporphyrin-III C-methyltransferase: cobA (OJ965_12975); uroporphyrin-III C-methyltransferase: hemX (OJ965_20115).
Step 7: Precorrin 2 <=> Sirohydrochlorin. Precorrin 2 + NAD+ <=> Sirohydrochlorin + NADH + H+ (R03947, EC 1.3.1.76). Catalysed by uroporphyrin-III C-methyltransferase / precorrin-2 dehydrogenase / sirohydrochlorin ferrochelatase: cysG.
Step 8: Sirohydrochlorin <=> Siroheme. Siroheme + 2 H+ <=> Fe2+ + Sirohydrochlorin (R02864, EC 4.99.1.4). Catalysed by uroporphyrin-III C-methyltransferase / precorrin-2 dehydrogenase / sirohydrochlorin ferrochelatase: cysG.

## Reaction sequence 8
Step 1: Phosphoenolpyruvate + D-Erythrose 4-phosphate <=> 2-Dehydro-3-deoxy-D-arabino-heptonate 7-phosphate. Phosphoenolpyruvate + D-Erythrose 4-phosphate + H2O <=> 2-Dehydro-3-deoxy-D-arabino-heptonate 7-phosphate + Orthophosphate (R01826, EC 2.5.1.54). Catalysed by 3-deoxy-7-phosphoheptulonate synthase: OJ965_06835, OJ965_12725, aroG (OJ965_15480).
Step 2: 2-Dehydro-3-deoxy-D-arabino-heptonate 7-phosphate <=> 3-Dehydroquinate. 2-Dehydro-3-deoxy-D-arabino-heptonate 7-phosphate <=> 3-Dehydroquinate + Orthophosphate (R03083, EC 4.2.3.4). Catalysed by 3-dehydroquinate synthase: aroB (OJ965_04425).
Step 3: 3-Dehydroquinate <=> 3-Dehydroshikimate. 3-Dehydroquinate <=> 3-Dehydroshikimate + H2O (R03084, EC 4.2.1.10). Catalysed by 3-dehydroquinate dehydratase II: aroQ (OJ965_04960).
Step 4: 3-Dehydroshikimate <=> Shikimate. Shikimate + NADP+ <=> 3-Dehydroshikimate + NADPH + H+ (R02413, EC 1.1.1.25). Catalysed by shikimate dehydrogenase: aroE (OJ965_04860).
Step 5: Shikimate <=> Shikimate 3-phosphate. ATP + Shikimate <=> ADP + Shikimate 3-phosphate (R02412, EC 2.7.1.71). Catalysed by shikimate kinase: aroK (OJ965_04420), aroL (OJ965_16720).
Step 6: Shikimate 3-phosphate <=> 5-O-(1-Carboxyvinyl)-3-phosphoshikimate. Phosphoenolpyruvate + Shikimate 3-phosphate <=> Orthophosphate + 5-O-(1-Carboxyvinyl)-3-phosphoshikimate (R03460, EC 2.5.1.19). Catalysed by 3-phosphoshikimate 1-carboxyvinyltransferase: aroA (OJ965_14690).
Step 7: 5-O-(1-Carboxyvinyl)-3-phosphoshikimate <=> Chorismate. 5-O-(1-Carboxyvinyl)-3-phosphoshikimate <=> Chorismate + Orthophosphate (R01714, EC 4.2.3.5). Catalysed by chorismate synthase: aroC (OJ965_08175).

## Reaction sequence 9
Step 1: Acetyl-CoA + Oxaloacetate <=> Citrate. Citrate + CoA <=> Acetyl-CoA + H2O + Oxaloacetate (R00351, EC 2.3.3.1). Catalysed by citrate synthase: OJ965_15635.
Step 2: Citrate <=> cis-Aconitate. Citrate <=> cis-Aconitate + H2O (R01325, EC 4.2.1.3). Catalysed by aconitate hydratase: acnA (OJ965_11120); aconitate hydratase 2 / 2-methylisocitrate dehydratase: acnB (OJ965_17560).
Step 3: cis-Aconitate <=> Isocitrate. Isocitrate <=> cis-Aconitate + H2O (R01900, EC 4.2.1.3). Catalysed by aconitate hydratase: acnA; aconitate hydratase 2 / 2-methylisocitrate dehydratase: acnB.
Step 4: Isocitrate <=> Glyoxylate. Isocitrate <=> Succinate + Glyoxylate (R00479, EC 4.1.3.1). Catalysed by isocitrate/methylisocitrate lyase: aceA (OJ965_19680).
Step 5: Acetyl-CoA + Glyoxylate <=> (S)-Malate. (S)-Malate + CoA <=> Acetyl-CoA + H2O + Glyoxylate (R00472, EC 2.3.3.9). Catalysed by malate synthase: aceB (OJ965_19685).
Step 6: (S)-Malate <=> Oxaloacetate. (S)-Malate + NAD+ <=> Oxaloacetate + NADH + H+ (R00342, EC 1.1.1.37). Catalysed by malate dehydrogenase: mdh (OJ965_05065).

## Reaction sequence 10
Step 1: L-Aspartate <=> 4-Phospho-L-aspartate. ATP + L-Aspartate <=> ADP + 4-Phospho-L-aspartate (R00480, EC 2.7.2.4). Catalysed by aspartate kinase: lysC (OJ965_19635); bifunctional aspartokinase / homoserine dehydrogenase 1: thrA (OJ965_17995); bifunctional aspartokinase / homoserine dehydrogenase 2: OJ965_03415.
Step 2: 4-Phospho-L-aspartate <=> L-Aspartate 4-semialdehyde. L-Aspartate 4-semialdehyde + Orthophosphate + NADP+ <=> 4-Phospho-L-aspartate + NADPH + H+ (R02291, EC 1.2.1.11). Catalysed by aspartate-semialdehyde dehydrogenase: asd (OJ965_04185).
Step 3: L-Aspartate 4-semialdehyde <=> L-Homoserine. L-Homoserine + NAD+ <=> L-Aspartate 4-semialdehyde + NADH + H+ (R01773, EC 1.1.1.3). Catalysed by bifunctional aspartokinase / homoserine dehydrogenase 1: thrA; bifunctional aspartokinase / homoserine dehydrogenase 2: OJ965_03415. Alternatively: L-Homoserine + NADP+ <=> L-Aspartate 4-semialdehyde + NADPH + H+ (R01775, EC 1.1.1.3). Catalysed by bifunctional aspartokinase / homoserine dehydrogenase 1: thrA; bifunctional aspartokinase / homoserine dehydrogenase 2: OJ965_03415.
Step 4: L-Homoserine <=> O-Phospho-L-homoserine. ATP + L-Homoserine <=> ADP + O-Phospho-L-homoserine (R01771, EC 2.7.1.39). Catalysed by homoserine kinase: thrB (OJ965_17990).
Step 5: O-Phospho-L-homoserine <=> L-Threonine. O-Phospho-L-homoserine + H2O <=> L-Threonine + Orthophosphate (R01466, EC 4.2.3.1). Catalysed by threonine synthase: thrC (OJ965_17985).

## Reaction sequence 11 (genes listed for only part of it)
Step 1: Geranylgeranyl diphosphate <=> Prephytoene diphosphate. 2 Geranylgeranyl diphosphate <=> Diphosphate + Prephytoene diphosphate (R02065, EC 2.5.1.32). Catalysed by 15-cis-phytoene synthase: OJ965_01930.
Step 2: Prephytoene diphosphate <=> 15-cis-Phytoene. Prephytoene diphosphate <=> Diphosphate + 15-cis-Phytoene (R04218, EC 2.5.1.32). Catalysed by 15-cis-phytoene synthase: OJ965_01930.
Step 3: 15-cis-Phytoene <=> 15,9'-dicis-Phytofluene. Reaction R09653.
Step 4: 15,9'-dicis-Phytofluene <=> 9,15,9'-tricis-zeta-Carotene. Reaction R09654.
Step 5: 9,15,9'-tricis-zeta-Carotene <=> 9,9'-dicis-zeta-Carotene. Reaction R09655.
Step 6: 9,9'-dicis-zeta-Carotene <=> 7,9,9'-tricis-Neurosporene. Reaction R09656.
Step 7: 7,9,9'-tricis-Neurosporene <=> 7,9,7',9'-tetracis-Lycopene. Reaction R09658.
Step 8: 7,9,7',9'-tetracis-Lycopene <=> Lycopene. Reaction R07512.
Step 9: From the product of step 2: 15-cis-Phytoene <=> all-trans-Phytofluene. 15-cis-Phytoene + Acceptor <=> all-trans-Phytofluene + Reduced acceptor (R09692, EC 1.3.99.28, 1.3.99.29, 1.3.99.31). Catalysed by phytoene desaturase: OJ965_01925.
Step 10: all-trans-Phytofluene <=> all-trans-zeta-Carotene. all-trans-Phytofluene + Acceptor <=> all-trans-zeta-Carotene + Reduced acceptor (R04787, EC 1.3.99.28, 1.3.99.29, 1.3.99.31). Catalysed by phytoene desaturase: OJ965_01925.
Step 11: all-trans-zeta-Carotene <=> all-trans-Neurosporene. all-trans-zeta-Carotene + Reduced acceptor + Oxygen <=> all-trans-Neurosporene + 2 H2O + Acceptor (R04798, EC 1.3.99.26, 1.3.99.28, 1.3.99.31). Catalysed by phytoene desaturase: OJ965_01925.
Step 12: all-trans-Neurosporene <=> Lycopene. all-trans-Neurosporene + Reduced acceptor + Oxygen <=> Lycopene + Acceptor + 2 H2O (R04800, EC 1.3.99.26, 1.3.99.31). Catalysed by phytoene desaturase: OJ965_01925.

## Reaction sequence 12
Step 1: D-Glucose 1-phosphate <=> ADP-glucose. ATP + D-Glucose 1-phosphate <=> Diphosphate + ADP-glucose (R00948, EC 2.7.7.27). Catalysed by glucose-1-phosphate adenylyltransferase: glgC (OJ965_04205).
Step 2: ADP-glucose <=> Amylose. ADP-glucose + Amylose <=> ADP + Amylose (R02421, EC 2.4.1.21). Catalysed by starch synthase: glgA (OJ965_04210).
Step 3: Amylose <=> Starch (R02110, EC 2.4.1.18). Catalysed by 1,4-alpha-glucan branching enzyme: glgB (OJ965_04195).
Step 4: Starch <=> Maltodextrin. Starch + n H2O <=> (n+1) Maltodextrin (R11261, EC 3.2.1.68). Catalysed by isoamylase: glgX (OJ965_12475).
Step 5: Maltodextrin <=> 1-alpha-D-[(1->4)-alpha-D-Glucosyl](n-1)-alpha-D-glucopyranoside (R01824, EC 5.4.99.15). Catalysed by (1->4)-alpha-D-glucan 1-alpha-D-glucosylmutase: treY (OJ965_12470).
Step 6: 1-alpha-D-[(1->4)-alpha-D-Glucosyl](n-1)-alpha-D-glucopyranoside <=> alpha,alpha-Trehalose. 1-alpha-D-[(1->4)-alpha-D-Glucosyl](n-1)-alpha-D-glucopyranoside + H2O <=> alpha,alpha-Trehalose + Maltodextrin (R11256, EC 3.2.1.141). Catalysed by maltooligosyltrehalose trehalohydrolase: treZ (OJ965_12465).

## Reaction sequence 13
Step 1: L-Valine <=> 3-Methyl-2-oxobutanoic acid. Reaction R01214 (OJ965_03560), as in step 5 of reaction sequence 2.
Step 2: 3-Methyl-2-oxobutanoic acid <=> 2-Dehydropantoate. 5,10-Methylenetetrahydrofolate + 3-Methyl-2-oxobutanoic acid + H2O <=> Tetrahydrofolate + 2-Dehydropantoate (R01226, EC 2.1.2.11). Catalysed by 3-methyl-2-oxobutanoate hydroxymethyltransferase: panB (OJ965_17450).
Step 3: 2-Dehydropantoate <=> (R)-Pantoate. (R)-Pantoate + NADP+ <=> 2-Dehydropantoate + NADPH + H+ (R02472, EC 1.1.1.169). Catalysed by 2-dehydropantoate 2-reductase: OJ965_09285, panE (OJ965_16500).
Step 4: New starting compound: L-Aspartate <=> beta-Alanine. L-Aspartate <=> beta-Alanine + CO2 (R00489, EC 4.1.1.11). Catalysed by aspartate 1-decarboxylase: panD (OJ965_17460).
Step 5: (R)-Pantoate + beta-Alanine <=> Pantothenate. ATP + (R)-Pantoate + beta-Alanine <=> AMP + Diphosphate + Pantothenate (R02473, EC 6.3.2.1). Catalysed by pantoate--beta-alanine ligase: panC (OJ965_17455).

## Reaction sequence 14
Step 1: 3-Methyl-2-oxobutanoic acid + Acetyl-CoA <=> alpha-Isopropylmalate. alpha-Isopropylmalate + CoA <=> Acetyl-CoA + 3-Methyl-2-oxobutanoic acid + H2O (R01213, EC 2.3.3.13). Catalysed by 2-isopropylmalate synthase: leuA (OJ965_12085), leuA (OJ965_17785).
Step 2: alpha-Isopropylmalate <=> (2R,3S)-3-Isopropylmalate. alpha-Isopropylmalate <=> 2-Isopropylmaleate + H2O (R03968, EC 4.2.1.33). Catalysed by 3-isopropylmalate/(R)-2-methylmalate dehydratase large subunit: leuC (OJ965_17795); 3-isopropylmalate/(R)-2-methylmalate dehydratase small subunit: leuD (OJ965_17800). Then: (2R,3S)-3-Isopropylmalate <=> 2-Isopropylmaleate + H2O (R04001, EC 4.2.1.33). Catalysed by 3-isopropylmalate/(R)-2-methylmalate dehydratase large subunit: leuC; 3-isopropylmalate/(R)-2-methylmalate dehydratase small subunit: leuD.
Step 3: (2R,3S)-3-Isopropylmalate => 4-Methyl-2-oxopentanoate. (2R,3S)-3-Isopropylmalate + NAD+ <=> (2S)-2-Isopropyl-3-oxosuccinate + NADH + H+ (R04426, EC 1.1.1.85). Catalysed by 3-isopropylmalate dehydrogenase: leuB (OJ965_17790). Then: 4-Methyl-2-oxopentanoate + CO2 <=> (2S)-2-Isopropyl-3-oxosuccinate (R01652). Non-enzymatic.

## Reaction sequence 15
Step 1: Lycopene <=> gamma-Carotene (R05341, EC 5.5.1.19). Catalysed by lycopene beta-cyclase: crtY (OJ965_01920).
Step 2: gamma-Carotene <=> beta-Carotene (R03824, EC 5.5.1.19). Catalysed by lycopene beta-cyclase: crtY.
Step 3: beta-Carotene <=> beta-Cryptoxanthin. beta-Carotene + 2 Reduced ferredoxin + H+ + Oxygen <=> beta-Cryptoxanthin + 2 Oxidized ferredoxin + H2O (R07558, EC 1.14.15.24). Catalysed by beta-carotene 3-hydroxylase: OJ965_01935.
Step 4: beta-Cryptoxanthin <=> Zeaxanthin. beta-Cryptoxanthin + 2 Reduced ferredoxin + H+ + Oxygen <=> Zeaxanthin + 2 Oxidized ferredoxin + H2O (R07559, EC 1.14.15.24). Catalysed by beta-carotene 3-hydroxylase: OJ965_01935.

## Reaction sequence 16
Step 1: Chorismate <=> Prephenate (R01715, EC 5.4.99.5). Catalysed by chorismate mutase: OJ965_21050; chorismate mutase / prephenate dehydratase: pheA (OJ965_06845); chorismate mutase / prephenate dehydrogenase: tyrA (OJ965_06840).
Step 2: Prephenate <=> Phenylpyruvate. Prephenate <=> Phenylpyruvate + H2O + CO2 (R01373, EC 4.2.1.51, 4.2.1.91). Catalysed by cyclohexadienyl dehydratase: OJ965_05715; chorismate mutase / prephenate dehydratase: pheA.
Step 3: Phenylpyruvate <=> L-Phenylalanine. L-Phenylalanine + 2-Oxoglutarate <=> Phenylpyruvate + L-Glutamate (R00694, EC 2.6.1.1, 2.6.1.57, 2.6.1.9). Catalysed by aspartate aminotransferase: OJ965_14595; histidinol-phosphate aminotransferase: hisC; aromatic-amino-acid transaminase: OJ965_19510.

Name of this pathway: Biosynthesis of secondary metabolites - Pantoea anthophila
KEGG pathway pano01110
Class: Pathway map
